One subsystem of unknown_taxon_SEED_model (freiburgermsu/CommScores), a genome-scale metabolic model of an organism or community that the file does not name: 7 reactions and 12 genes.
The model file names no subsystems; reactions are grouped by the subsystem or pathway that their identifiers have in BiGG, VMH, KEGG or MetaCyc, so a group may be only a fragment of its pathway.

1. ATP phosphohydrolase molybdate importing, EC 3.6.3.29, 3.A.1.8.-
   H2O [cytosol] + ATP [cytosol] + Molybdate [extracellular] -> ADP [cytosol] + Phosphate [cytosol] + H+ [cytosol] + Molybdate [cytosol]
   Genes: SF1_S9_assembly.RAST.CDS.4901 or SF1_S9_assembly.RAST.CDS.4901_mRNA

2. adenylyl molybdopterin molybdate molybdate transferase AMP forming, EC 2.10.1.1
   H+ + Molybdate + 5'-O-{[({[(5aR,8R,9aR)-2-amino-4-oxo-6-sulfanyl-7-sulfido-3,5,5a,8,9a,10-hexahydro-4H-pyrano[3,2-g]pteridin-8-yl]methoxy}phosphinato)oxy]phosphinato}adenosine -> H2O + AMP + Mo-molybdopterin  (cytosol)
   Genes: SF1_S9_assembly.RAST.CDS.120 or SF1_S9_assembly.RAST.CDS.120_mRNA

3. rxn45996_c0, EC 4.6.1.17
   H2O + (8S)-3',8-cyclo-7,8-dihydroguanosine 5'-triphosphate <-> PPi + 8-amino-2,12,12-trihydroxy-4,4a,5a,6,9,10,11,11a,12,12a-decahydro-[1,3,2]dioxaphosphinino[4',5':5,6]pyrano[3,2-g]pteridine 2-oxide  (cytosol)
   Genes: SF1_S9_assembly.RAST.CDS.4918 or SF1_S9_assembly.RAST.CDS.4918_mRNA

4. rxn41896_c0, EC 2.8.1.12
   H2O + 8-amino-2,12,12-trihydroxy-4,4a,5a,6,9,10,11,11a,12,12a-decahydro-[1,3,2]dioxaphosphinino[4',5':5,6]pyrano[3,2-g]pteridine 2-oxide + 2 Thiocarboxylated-MPT-synthases <-> 4 H+ + Molybdopterin + 2 C-terminal Gly-Gly residue  (cytosol)
   Genes: SF1_S9_assembly.RAST.CDS.4920 or SF1_S9_assembly.RAST.CDS.4920_mRNA

5. thiocarboxylated molybdopterin synthase cyclic pyranopterin monophosphate sulfurtransferase, EC 2.8.1.12
   Molybdopterin + 2 MPT Synthases -> H2O + 8-amino-2,12,12-trihydroxy-4,4a,5a,6,9,10,11,11a,12,12a-decahydro-[1,3,2]dioxaphosphinino[4',5':5,6]pyrano[3,2-g]pteridine 2-oxide + 2 Thiocarboxylated-MPT-synthases  (cytosol)
   Genes: SF1_S9_assembly.RAST.CDS.4920 or SF1_S9_assembly.RAST.CDS.4920_mRNA

6. ATP:molybdopterin adenylyltransferase, EC 2.7.7.75
   ATP + Molybdopterin <-> PPi + 5'-O-{[({[(5aR,8R,9aR)-2-amino-4-oxo-6-sulfanyl-7-sulfido-3,5,5a,8,9a,10-hexahydro-4H-pyrano[3,2-g]pteridin-8-yl]methoxy}phosphinato)oxy]phosphinato}adenosine  (cytosol)
   Genes: SF1_S9_assembly.RAST.CDS.2367 or SF1_S9_assembly.RAST.CDS.2367_mRNA

7. adenylyltransferase and sulfurtransferase MOCS3, EC 2.7.7.80
   PPi + Carboxyadenylated-MPT-synthases -> ATP + MPT Synthases  (cytosol)
   Genes: SF1_S9_assembly.RAST.CDS.119 or SF1_S9_assembly.RAST.CDS.119_mRNA

Genes: SF1_S9_assembly.RAST.CDS.4901, SF1_S9_assembly.RAST.CDS.4901_mRNA, SF1_S9_assembly.RAST.CDS.4918, SF1_S9_assembly.RAST.CDS.4918_mRNA, SF1_S9_assembly.RAST.CDS.4920, SF1_S9_assembly.RAST.CDS.4920_mRNA, SF1_S9_assembly.RAST.CDS.119, SF1_S9_assembly.RAST.CDS.119_mRNA, SF1_S9_assembly.RAST.CDS.120, SF1_S9_assembly.RAST.CDS.120_mRNA, SF1_S9_assembly.RAST.CDS.2367, SF1_S9_assembly.RAST.CDS.2367_mRNA

Subsystem: molybdenum cofactor biosynthesis